One carbon pool by folate in an organism or community that the file does not name
Subsystem of SRR9220656.asm1 (Gibbons-Lab/2021_microbiome_course_data), a genome-scale metabolic model of an organism or community that the file does not name. It holds 3 reactions and 5 genes.
The model file names no subsystems; reactions are grouped by the subsystem or pathway that their identifiers have in BiGG, VMH, KEGG or MetaCyc, so a group may be only a fragment of its pathway.

1. Dihydrofolate reductase (NAD+) (DHFR2i), EC 1.5.1.3
   7,8-Dihydrofolate + H+ + Nicotinamide adenine dinucleotide - reduced -> Nicotinamide adenine dinucleotide + 5,6,7,8-Tetrahydrofolate  (cytosol)
   Genes: k141_125_174 or k141_196_76
   KEGG R00936; MetaNetX MNXR97402

2. Glycine cleavage complex (GCCb), EC 2.1.2.10
   S Aminomethyldihydrolipoylprotein CH6NS2X + 5,6,7,8-Tetrahydrofolate -> Dihydrolipolprotein H2S2X + 5,10-Methylenetetrahydrofolate + Ammonium  (cytosol)
   Genes: k141_125_81 or (k141_125_81 and k141_125_82)
   KEGG R04125; MetaNetX MNXR100068

3. FGFT_1
   N1-(5-Phospho-D-ribosyl)glycinamide + H2O + 5,10-Methenyltetrahydrofolate -> N2-Formyl-N1-(5-phospho-D-ribosyl)glycinamide + 2 H+ + 5,6,7,8-Tetrahydrofolate  (cytosol)
   Genes: k141_120_8